Ascorbate and aldarate metabolism in an organism or community that the file does not name
Subsystem of Prevotella ruminicola (mohammadrezazargar/cowmunity1.0), a genome-scale metabolic model of an organism or community that the file does not name. It holds 4 reactions and 5 genes.
The model file names no subsystems; reactions are grouped by the subsystem or pathway that their identifiers have in BiGG, VMH, KEGG or MetaCyc, so a group may be only a fragment of its pathway.

1. 2-Dehydro-3-deoxy-L-arabinonate hydro-lyase (rxn01633_c0), EC 4.2.1.141, 4.2.1.43
   2-Dehydro-3-deoxy-L-pentonate => H2O + 2,5-Dioxopentanoate  (cytosol_0)
   Genes: fig|81582.3.peg.2224

2. galactarate hydro lyase 5 dehydro 4 deoxy D glucarate forming (rxn03887_c0), EC 4.2.1.42
   D-Mucic acid => H2O + 5-Dehydro-4-deoxy-D-glucarate  (cytosol_0)
   Genes: fig|81582.3.peg.831 or fig|81582.3.peg.1527

3. rxn07488 (rxn07488_c0), EC 5.1.3.-
   GDP-L-gulose <=> GDP-L-galactose  (cytosol_0)
   Genes: fig|81582.3.peg.1903

4. rxn07493 (rxn07493_c0), EC 2.7.7.-, 2.7.7.69
   Phosphate + H+ + GDP-L-galactose <=> GDP + L-Galactose 1-phosphate  (cytosol_0)
   Genes: fig|81582.3.peg.926

Genes: fig|81582.3.peg.2224, fig|81582.3.peg.831, fig|81582.3.peg.1527, fig|81582.3.peg.1903, fig|81582.3.peg.926